A KEGG organism pathway
Organism: Lysinibacillus sp. CD3-6 (Prokaryotes > Bacteria > Bacilli > Lysinibacillus)
Projected from a reference pathway through KEGG orthologs, so not all of it need apply to this organism.

Genes:
* FH508_0015550: 5-formyltetrahydrofolate cyclo-ligase [K01934; EC 6.3.3.2]
* FH508_0012365: dihydrofolate reductase [K00287; EC 1.5.1.3]
* FH508_0002715: serine hydroxymethyltransferase [K00600; EC 2.1.2.1]
* FH508_0012615: thymidylate synthase [K00560; EC 2.1.1.45]
* metH (FH508_0021340): methionine synthase [K00548; EC 2.1.1.13]

This pathway is Folate transport and metabolism - Lysinibacillus sp. CD3-6.
KEGG pathway lyc04981
Class: Organismal Systems > Digestive system
